Other glycan degradation - Yersinia pestis El Dorado
KEGG pathway ypl00511
Organism: Yersinia pestis El Dorado (Prokaryotes > Bacteria > Enterobacteria > Yersinia)
The steps and any description are KEGG's general ones. This genome's genes are matched to them by orthology.
Class: Metabolism > Glycan biosynthesis and metabolism

Genes:
  lacZ (CH46_3471): beta-galactosidase [K01190; EC 3.2.1.23]
  chb (CH46_2478): chitobiase [K12373; EC 3.2.1.52]
